Methane metabolism in Haemophilus influenzae PittGG
Subsystem of 374931.10 (emmamglass/PATHGENN), a genome-scale metabolic model of Haemophilus influenzae PittGG. It holds 9 reactions and 13 genes.
The model file names no subsystems; reactions are grouped by the subsystem or pathway that their identifiers have in BiGG, VMH, KEGG or MetaCyc, so a group may be only a fragment of its pathway.
Gene identifiers with a prefix, such as fnc:HMPREF0946_01282, appear to be sequence matches in KEGG and can belong to other species.

1. 5,10-methylenetetrahydromethanopterin:glycine hydroxymethyltransferase (rxn15964_c), EC 2.1.2.-, 2.1.2.1
   H4MPT + L-Serine <=> 5,10-Methylenetetrahydromethanopterin + H2O + Glycine  (cytosol)
   Genes: fnc:HMPREF0946_01282 or hiq:CGSHiGG_07995

2. Fructose-Bisphosphate Aldolase, Putative (rxn31335_c), EC 4.1.2.13
   Glycerone-phosphate + Glyceraldehyde3-phosphate <=> D-fructose-1,6-bisphosphate  (cytosol)
   Genes: hiq:CGSHiGG_05870

3. Fructose-1,6-Bisphosphatase, Putative / D-Fructose-1,6-Bisphosphate 1-Phosphohydrolase, Putative / Fbpase, Putative (rxn31218_c), EC 3.1.3.11
   D-fructose-1,6-bisphosphate + H2O <=> D-fructose-6-phosphate + Phosphate  (cytosol)
   Genes: rpne:NCTC8284_02583 or hif:HIBPF_10450 or haeg:NCTC8502_00538 or hif:HIBPF_17190

4. Phosphofructokinase (rxn34257_c), EC 2.7.1.11
   ATP + D-fructose-6-phosphate <=> ADP + H+ + D-fructose-1,6-bisphosphate  (cytosol)
   Genes: hiq:CGSHiGG_08485

5. rxn07849 (rxn07849_c), EC 1.2.99.5
   Formylmethanofuran + H2O <=> Methanofuran + Formate  (cytosol)
   Genes: dtu:Dtur_0248

6. S-FORMYLGLUTATHIONE-HYDROLASE-RXN (rxn38706_c), EC 3.1.2.12
   S-Formylglutathione + H2O <=> GSH + Formate + H+  (cytosol)
   Genes: hiq:CGSHiGG_03520

7. Formate dehydrogenase (NADP+) (rxn33750_c), EC 1.17.1.10, 1.2.1.43
   NADP + Formate => NADPH + CO2  (cytosol)
   Genes: dal:Dalk_2596

8. RXN-2962 (rxn38970_c), EC 1.-.-.-, 1.1.1.284
   S-(Hydroxymethyl)glutathione + NAD <=> NADH + H+ + S-Formylglutathione  (cytosol)
   Genes: hiq:CGSHiGG_03525

9. L-glutamate:coenzyme gamma-F420-2 (ADP-forming) (rxn16238_c), EC 6.3.2.32
   Coenzyme F420 + ATP + L-Glutamate => 5-O-({[(2S)-1-{[(1S)-1-carboxylato-4-{[(1S)-1-carboxylato-4-{[(1S)-1,3-dicarboxylatopropyl]amino}-4-oxobutyl]amino}-4-oxobutyl]amino}-1-oxopropan-2-yl]oxy}phosphinato)-1-deoxy-1-(8-hydroxy-2,4-dioxo-2H-pyrimido[4,5-b]quinolin-3-id-10(4H)-yl)-D-ribitol + ADP + Phosphate + H+  (cytosol)
   Genes: proc:Ptc2401_00937